bin_216 (David-Lee86/min-com-choc): thiamine diphosphate biosynthesis III (Staphylococcus)
Organism: an organism or community that the file does not name
3 reactions and 3 genes.

1. 2-methyl-4-amino-5-hydroxymethylpyrimidine-diphosphate:2-(2-carboxy-4-methylthiazol-5-yl)ethyl phosphate 2-methyl-4-aminopyrimidine-5-methenyltransferase
   2-(2-carboxy-4-methylthiazol-5-yl)ethyl phosphate + 4-amino-2-methyl-5-(diphosphooxymethyl)pyrimidine + 2 H+ → thiamine phosphate + CO2 + diphosphate  (cytosol)
   Genes: bin_216_contig2_142323_142898_+

2. acid phosphatase
   thiamine phosphate + H2O → thiamine + phosphate  (cytosol)
   Genes: bin_216_contig10_9165_9842_+

3. ATP:thiamin pyrophosphotransferase
   thiamine + ATP → H+ + thiamine diphosphate + AMP  (cytosol)
   Genes: bin_216_contig10_10511_11158_+

Genes: bin_216_contig10_9165_9842_+, bin_216_contig2_142323_142898_+, bin_216_contig10_10511_11158_+